glycine biosynthesis II in Collinsella sp. TF06-26
Subsystem of 2018038.0 (lanl/friendlyNets), a genome-scale metabolic model of Collinsella sp. TF06-26. It holds 3 reactions.
The model file names no subsystems; reactions are grouped by the subsystem or pathway that their identifiers have in BiGG, VMH, KEGG or MetaCyc, so a group may be only a fragment of its pathway.

reaction | equation | compartment | EC | gene rule | PMID
rxn25042_c0: RXN-8629 | DIHYDROLIPOYL-GCVH + NAD => PROTEIN-LIPOYLLYSINE + NADH + H+ | cytosol | 1.8.1.4 | - | -
rxn19764_c0: glycine:H-protein-lipoyllysine oxidoreductase (decarboxylating, acceptor-amino-methylating) | Glycine + H+ + PROTEIN-LIPOYLLYSINE => CO2 + AMINOMETHYLDIHYDROLIPOYL-GCVH | cytosol | 1.4.4.2 | - | -
rxn19766_c0: [protein]-8-S-aminomethyldihydrolipoyllysine:tetrahydrofolate aminomethyltransferase (ammonia-forming) | AMINOMETHYLDIHYDROLIPOYL-GCVH + Tetrahydrofolate => NH3 + 5-10-Methylenetetrahydrofolate + DIHYDROLIPOYL-GCVH | cytosol | 2.1.2.10 | - | -